Phosphonate and phosphinate metabolism in Lactobacillus casei (strain ATCC 334)
Subsystem of Path2Models BMID000000141645, a genome-scale metabolic model of Lactobacillus casei (strain ATCC 334). It holds 1 reaction and 1 gene.
The model assigns no subsystems; reactions are grouped by the KEGG pathway of their KEGG reaction, so a group may be only a fragment of its pathway. Arrows are two-way because the pipeline did not curate directions.

- H(+) + CoA + N-acetyl demethylphosphinothricin <=> acetyl-CoA(4-) + demethyl-phosphinothricin in the intracellular. acetyl-CoA:demethylphosphinothricin N-acetyltransferase (EC 2.3.1.-), encoded by LSEI_2620.